A KEGG organism pathway
Organism: Pseudomonas phenolilytica (Prokaryotes > Bacteria > other Gammaproteobacteria > Pseudomonas)
Projected from a reference pathway through KEGG orthologs, so not all of it need apply to this organism.

[Reaction sequence 1]
Step 1: alpha-D-Glucose => alpha-D-Glucose 6-phosphate. ATP + alpha-D-Glucose <=> ADP + alpha-D-Glucose 6-phosphate (R01786, EC 2.7.1.2). Catalysed by glucokinase: HU825_01915, HU825_17010.
Step 2: alpha-D-Glucose 6-phosphate <=> D-Fructose 6-phosphate (R13199, EC 5.3.1.9). Catalysed by glucose-6-phosphate isomerase: pgi (HU825_01560).
Step 3: D-Fructose 6-phosphate => D-Fructose 1,6-bisphosphate. ATP + D-Fructose 6-phosphate <=> ADP + D-Fructose 1,6-bisphosphate (R00756, EC 2.7.1.11). Catalysed by 6-phosphofructokinase 2: HU825_16115.
Step 4: D-Fructose 1,6-bisphosphate <=> Glycerone phosphate + D-Glyceraldehyde 3-phosphate (R01068, EC 4.1.2.13). Catalysed by fructose-bisphosphate aldolase, class II: fba (HU825_06775).
Step 5: Glycerone phosphate <=> D-Glyceraldehyde 3-phosphate. D-Glyceraldehyde 3-phosphate <=> Glycerone phosphate (R01015, EC 5.3.1.1). Catalysed by triosephosphate isomerase (TIM): HU825_01635.
Step 6: D-Glyceraldehyde 3-phosphate <=> 3-Phospho-D-glyceroyl phosphate. D-Glyceraldehyde 3-phosphate + Orthophosphate + NAD+ <=> 3-Phospho-D-glyceroyl phosphate + NADH + H+ (R01061, EC 1.2.1.12). Catalysed by glyceraldehyde 3-phosphate dehydrogenase (phosphorylating): gap (HU825_07060), HU825_18250.
Step 7: 3-Phospho-D-glyceroyl phosphate <=> 3-Phospho-D-glycerate. ATP + 3-Phospho-D-glycerate <=> ADP + 3-Phospho-D-glyceroyl phosphate (R01512, EC 2.7.2.3). Catalysed by phosphoglycerate kinase: HU825_06760.
Step 8: 3-Phospho-D-glycerate <=> 2-Phospho-D-glycerate. 2-Phospho-D-glycerate <=> 3-Phospho-D-glycerate (R01518, EC 5.4.2.12). Catalysed by 2,3-bisphosphoglycerate-independent phosphoglycerate mutase: HU825_04130.
Step 9: 2-Phospho-D-glycerate <=> Phosphoenolpyruvate. 2-Phospho-D-glycerate <=> Phosphoenolpyruvate + H2O (R00658, EC 4.2.1.11). Catalysed by enolase 1/2/3: eno (HU825_12545).
Step 10: Phosphoenolpyruvate => Pyruvate. ATP + Pyruvate <=> ADP + Phosphoenolpyruvate (R00200, EC 2.7.1.40). Catalysed by pyruvate kinase: pyk (HU825_00810), pyk (HU825_09745).

[Reaction sequence 2]
Step 1: Acetyl-CoA + Oxaloacetate <=> Citrate. Citrate + CoA <=> Acetyl-CoA + H2O + Oxaloacetate (R00351, EC 2.3.3.1, 2.3.3.5). Catalysed by citrate synthase: gltA (HU825_13505); 2-methylcitrate synthase: prpC (HU825_16345).
Step 2: Citrate => Isocitrate. Citrate <=> cis-Aconitate + H2O (R01325, EC 4.2.1.3). Catalysed by aconitate hydratase: acnA (HU825_15075); aconitate hydratase 2 / 2-methylisocitrate dehydratase: acnB (HU825_16290). Then: Isocitrate <=> cis-Aconitate + H2O (R01900, EC 4.2.1.3). Catalysed by aconitate hydratase: acnA; aconitate hydratase 2 / 2-methylisocitrate dehydratase: acnB. Alternatively: Citrate <=> Isocitrate (R01324, EC 4.2.1.3). Catalysed by aconitate hydratase: acnA; aconitate hydratase 2 / 2-methylisocitrate dehydratase: acnB.
Step 3: Isocitrate => 2-Oxoglutarate. Isocitrate + NADP+ <=> Oxalosuccinate + NADPH + H+ (R01899, EC 1.1.1.42). Catalysed by isocitrate dehydrogenase: HU825_12805, icd (HU825_12810). Then: Oxalosuccinate <=> 2-Oxoglutarate + CO2 (R00268, EC 1.1.1.42). Catalysed by isocitrate dehydrogenase: HU825_12805, icd. Alternatively: Isocitrate + NADP+ <=> 2-Oxoglutarate + CO2 + NADPH + H+ (R00267, EC 1.1.1.42). Catalysed by isocitrate dehydrogenase: HU825_12805, icd.
Step 4: 2-Oxoglutarate + Enzyme N6-(lipoyl)lysine => [Dihydrolipoyllysine-residue succinyltransferase] S-succinyldihydrolipoyllysine. 2-Oxoglutarate + Thiamin diphosphate <=> 3-Carboxy-1-hydroxypropyl-ThPP + CO2 (R00621, EC 1.2.4.2). Catalysed by 2-oxoglutarate dehydrogenase E1 component: HU825_13530. Then: 3-Carboxy-1-hydroxypropyl-ThPP + Enzyme N6-(lipoyl)lysine <=> [Dihydrolipoyllysine-residue succinyltransferase] S-succinyldihydrolipoyllysine + Thiamin diphosphate (R03316, EC 1.2.4.2). Catalysed by 2-oxoglutarate dehydrogenase E1 component: HU825_13530. Alternatively: 2-Oxoglutarate + Enzyme N6-(lipoyl)lysine <=> [Dihydrolipoyllysine-residue succinyltransferase] S-succinyldihydrolipoyllysine + CO2 (R01700, EC 1.2.4.2). Catalysed by 2-oxoglutarate dehydrogenase E1 component: HU825_13530.
Step 5: [Dihydrolipoyllysine-residue succinyltransferase] S-succinyldihydrolipoyllysine => Succinyl-CoA + Enzyme N6-(dihydrolipoyl)lysine. Succinyl-CoA + Enzyme N6-(dihydrolipoyl)lysine <=> CoA + [Dihydrolipoyllysine-residue succinyltransferase] S-succinyldihydrolipoyllysine (R02570, EC 2.3.1.61). Catalysed by 2-oxoglutarate dehydrogenase E2 component (dihydrolipoamide succinyltransferase): odhB (HU825_13535).
Step 6: Enzyme N6-(dihydrolipoyl)lysine => Enzyme N6-(lipoyl)lysine. Enzyme N6-(dihydrolipoyl)lysine + NAD+ <=> Enzyme N6-(lipoyl)lysine + NADH + H+ (R07618, EC 1.8.1.4). Catalysed by dihydrolipoyl dehydrogenase: lpdA (HU825_13540).
Step 7: Succinyl-CoA <=> Succinate. ATP + Succinate + CoA <=> ADP + Orthophosphate + Succinyl-CoA (R00405, EC 6.2.1.5). Catalysed by succinyl-CoA synthetase alpha subunit: sucD (HU825_13550); succinyl-CoA synthetase beta subunit: sucC (HU825_13545). Alternatively: Succinyl-CoA + Acetate <=> Acetyl-CoA + Succinate (R10343, EC 2.8.3.18). Catalysed by succinyl-CoA:acetate CoA-transferase: HU825_02610.
Step 8: Succinate <=> Fumarate. Quinone + Succinate <=> Hydroquinone + Fumarate (R02164, EC 1.3.5.1). Catalysed by succinate dehydrogenase flavoprotein subunit: HU825_13520; succinate dehydrogenase iron-sulfur subunit: HU825_03720, HU825_13525; succinate dehydrogenase cytochrome b subunit: sdhC (HU825_13510); succinate dehydrogenase membrane anchor subunit: sdhD (HU825_13515).
Step 9: Fumarate <=> (S)-Malate. (S)-Malate <=> Fumarate + H2O (R01082, EC 4.2.1.2). Catalysed by fumarate hydratase, class I: HU825_09730; fumarate hydratase, class II: HU825_16790.
Step 10: (S)-Malate => Oxaloacetate. (S)-Malate + Quinone <=> Oxaloacetate + Hydroquinone (R00361, EC 1.1.5.4). Catalysed by malate dehydrogenase (quinone): mqo (HU825_09530).

[Reaction sequence 3]
Step 1: Oxaloacetate + Propanoyl-CoA <=> 2-Methylcitrate. 2-Methylcitrate + CoA <=> Propanoyl-CoA + Oxaloacetate + H2O (R00931, EC 2.3.3.5). Catalysed by 2-methylcitrate synthase: prpC.
Step 2: 2-Methylcitrate => 2-Methyl-trans-aconitate. 2-Methylcitrate <=> 2-Methyl-trans-aconitate + H2O (R11263, EC 4.2.1.117). Catalysed by 2-methylcitrate dehydratase (2-methyl-trans-aconitate forming): acnD (HU825_16340).
Step 3: 2-Methyl-trans-aconitate <=> (Z)-But-2-ene-1,2,3-tricarboxylate (R11264, EC 5.3.3.-). Catalysed by 2-methylaconitate isomerase: prpF (HU825_16335).
Step 4: (Z)-But-2-ene-1,2,3-tricarboxylate <=> (2S,3R)-3-Hydroxybutane-1,2,3-tricarboxylate. (2S,3R)-3-Hydroxybutane-1,2,3-tricarboxylate <=> (Z)-But-2-ene-1,2,3-tricarboxylate + H2O (R04425, EC 4.2.1.99). Catalysed by aconitate hydratase 2 / 2-methylisocitrate dehydratase: acnB; aconitate hydratase A / 2-methylisocitrate dehydratase: acnA.
Step 5: (2S,3R)-3-Hydroxybutane-1,2,3-tricarboxylate <=> Succinate. (2S,3R)-3-Hydroxybutane-1,2,3-tricarboxylate <=> Pyruvate + Succinate (R00409, EC 4.1.3.30). Catalysed by isocitrate/methylisocitrate lyase: HU825_12760; methylisocitrate lyase: prpB (HU825_16350).
Step 6: Succinate <=> Fumarate. Reaction R02164 (HU825_13520, HU825_03720, HU825_13525, sdhC, sdhD), as in step 8 of reaction sequence 2.
Step 7: Fumarate <=> (S)-Malate. Reaction R01082 (HU825_09730, HU825_16790), as in step 9 of reaction sequence 2.
Step 8: (S)-Malate => Oxaloacetate. Reaction R00361 (mqo), as in step 10 of reaction sequence 2.

[Reaction sequence 4]
Step 1: D-Fructose 6-phosphate + D-Glyceraldehyde 3-phosphate <=> D-Erythrose 4-phosphate + D-Xylulose 5-phosphate (R01067, EC 2.2.1.1). Catalysed by transketolase: tkt (HU825_06750).
Step 2: D-Erythrose 4-phosphate + D-Fructose 6-phosphate <=> Sedoheptulose 7-phosphate + D-Glyceraldehyde 3-phosphate. Sedoheptulose 7-phosphate + D-Glyceraldehyde 3-phosphate <=> D-Erythrose 4-phosphate + D-Fructose 6-phosphate (R08575, EC 2.2.1.2). Catalysed by transaldolase: tal (HU825_11380).
Step 3: Sedoheptulose 7-phosphate + D-Glyceraldehyde 3-phosphate <=> D-Ribose 5-phosphate + D-Xylulose 5-phosphate (R01641, EC 2.2.1.1). Catalysed by transketolase: tkt.
Step 4: D-Xylulose 5-phosphate <=> D-Ribulose 5-phosphate. D-Ribulose 5-phosphate <=> D-Xylulose 5-phosphate (R01529, EC 5.1.3.1). Catalysed by ribulose-phosphate 3-epimerase: rpe (HU825_07600).
Step 5: D-Ribulose 5-phosphate <=> D-Ribose 5-phosphate. D-Ribose 5-phosphate <=> D-Ribulose 5-phosphate (R01056, EC 5.3.1.6). Catalysed by ribose 5-phosphate isomerase A: rpiA (HU825_06885).

[Reaction sequence 5]
Step 1: beta-D-Glucose 6-phosphate => D-Glucono-1,5-lactone 6-phosphate. beta-D-Glucose 6-phosphate + NADP+ <=> D-Glucono-1,5-lactone 6-phosphate + NADPH + H+ (R02736, EC 1.1.1.363, 1.1.1.49). Catalysed by glucose-6-phosphate 1-dehydrogenase: zwf (HU825_01905), HU825_06105, zwf (HU825_16965).
Step 2: D-Glucono-1,5-lactone 6-phosphate => 6-Phospho-D-gluconate. D-Glucono-1,5-lactone 6-phosphate + H2O <=> 6-Phospho-D-gluconate (R02035, EC 3.1.1.31). Catalysed by 6-phosphogluconolactonase: pgl (HU825_01900), pgl (HU825_16960).
Step 3: 6-Phospho-D-gluconate => 2-Dehydro-3-deoxy-6-phospho-D-gluconate. 6-Phospho-D-gluconate <=> 2-Dehydro-3-deoxy-6-phospho-D-gluconate + H2O (R02036, EC 4.2.1.12). Catalysed by phosphogluconate dehydratase: HU825_01920, HU825_17015.
Step 4: 2-Dehydro-3-deoxy-6-phospho-D-gluconate <=> D-Glyceraldehyde 3-phosphate + Pyruvate (R05605, EC 4.1.2.14). Catalysed by 2-dehydro-3-deoxyphosphogluconate aldolase / (4S)-4-hydroxy-2-oxoglutarate aldolase: HU825_01895, HU825_16955.

[Reaction sequence 6]
Step 1: Glycine + Lipoylprotein <=> [Protein]-S8-aminomethyldihydrolipoyllysine + CO2 (R03425, EC 1.4.4.2). Catalysed by glycine cleavage system P protein (glycine dehydrogenase): gcvP (HU825_13115).
Step 2: [Protein]-S8-aminomethyldihydrolipoyllysine + Tetrahydrofolate <=> Dihydrolipoylprotein + 5,10-Methylenetetrahydrofolate + Ammonia (R04125, EC 2.1.2.10). Catalysed by glycine cleavage system T protein (aminomethyltransferase): gcvT (HU825_04040), gcvT (HU825_13095).
Step 3: Dihydrolipoylprotein => Lipoylprotein. Dihydrolipoylprotein + NAD+ <=> Lipoylprotein + NADH + H+ (R03815, EC 1.8.1.4). Catalysed by dihydrolipoyl dehydrogenase: lpdA.
Step 4: From the substrate of step 2: Glycine + Tetrahydrofolate => Ammonia + 5,10-Methylenetetrahydrofolate. Glycine + Tetrahydrofolate + NAD+ <=> 5,10-Methylenetetrahydrofolate + Ammonia + CO2 + NADH + H+ (R01221, EC 1.4.1.27). Catalysed by glycine cleavage system P protein (glycine dehydrogenase): gcvP; dihydrolipoyl dehydrogenase: lpdA; glycine cleavage system T protein (aminomethyltransferase): gcvT; glycine cleavage system H protein: gcvH (HU825_04035), HU825_05940, gcvH (HU825_13120).

[Reaction sequence 7]
Step 1: 3-Phospho-D-glycerate => 3-Phosphonooxypyruvate. 3-Phospho-D-glycerate + NAD+ <=> 3-Phosphonooxypyruvate + NADH + H+ (R01513, EC 1.1.1.95). Catalysed by D-3-phosphoglycerate dehydrogenase / 2-oxoglutarate reductase: serA (HU825_06855).
Step 2: 3-Phosphonooxypyruvate => O-Phospho-L-serine. O-Phospho-L-serine + 2-Oxoglutarate <=> 3-Phosphonooxypyruvate + L-Glutamate (R04173, EC 2.6.1.52). Catalysed by phosphoserine aminotransferase: serC (HU825_13905), serC (HU825_14985).
Step 3: O-Phospho-L-serine => L-Serine. O-Phospho-L-serine + H2O <=> L-Serine + Orthophosphate (R00582, EC 3.1.3.3). Catalysed by phosphoserine phosphatase: serB (HU825_02865); phosphoserine / homoserine phosphotransferase: thrH (HU825_16380).

[Reaction sequence 8]
Step 1: L-Serine => O-Acetyl-L-serine. L-Serine + Acetyl-CoA <=> O-Acetyl-L-serine + CoA (R00586, EC 2.3.1.30). Catalysed by serine O-acetyltransferase: cysE (HU825_11190).
Step 2: O-Acetyl-L-serine + Hydrogen sulfide => L-Cysteine. O-Acetyl-L-serine + Hydrogen sulfide <=> L-Cysteine + Acetate (R00897, EC 2.5.1.47). Catalysed by cysteine synthase: cysK (HU825_11635).

[Reaction sequence 9]
Step 1: Acetyl-CoA <=> Acetyl phosphate. Acetyl-CoA + Orthophosphate <=> CoA + Acetyl phosphate (R00230, EC 2.3.1.8). Catalysed by phosphate acetyltransferase: pta (HU825_09630).
Step 2: Acetyl phosphate <=> Acetate. ATP + Acetate <=> ADP + Acetyl phosphate (R00315, EC 2.7.2.1). Catalysed by acetate kinase: HU825_09635.

[Reaction sequence 10 (genes listed for only part of it)]
Step 1: CO2 + D-Ribulose 1,5-bisphosphate => 3-Phospho-D-glycerate. Reaction R00024. No gene is listed for this step.
Step 2: 3-Phospho-D-glycerate <=> 3-Phospho-D-glyceroyl phosphate. Reaction R01512 (HU825_06760), as in step 7 of reaction sequence 1.
Step 3: 3-Phospho-D-glyceroyl phosphate <=> D-Glyceraldehyde 3-phosphate. Reaction R01061 (gap, HU825_18250), as in step 6 of reaction sequence 1.
Step 4: D-Glyceraldehyde 3-phosphate <=> Glycerone phosphate. Reaction R01015 (HU825_01635), as in step 5 of reaction sequence 1.
Step 5: D-Glyceraldehyde 3-phosphate + Glycerone phosphate <=> D-Fructose 1,6-bisphosphate. Reaction R01068 (fba), as in step 4 of reaction sequence 1.
Step 6: D-Fructose 1,6-bisphosphate => D-Fructose 6-phosphate. D-Fructose 1,6-bisphosphate + H2O <=> D-Fructose 6-phosphate + Orthophosphate (R00762, EC 3.1.3.11). Catalysed by fructose-1,6-bisphosphatase I: HU825_03650.
Step 7: D-Fructose 6-phosphate + D-Glyceraldehyde 3-phosphate <=> D-Erythrose 4-phosphate + D-Xylulose 5-phosphate. Reaction R01067 (tkt), as in step 1 of reaction sequence 4.
Step 8: D-Erythrose 4-phosphate + Glycerone phosphate => Sedoheptulose 1,7-bisphosphate. Sedoheptulose 1,7-bisphosphate <=> Glycerone phosphate + D-Erythrose 4-phosphate (R01829, EC 4.1.2.13). Catalysed by fructose-bisphosphate aldolase, class II: fba.
Step 9: From the product of step 7: D-Erythrose 4-phosphate + D-Fructose 6-phosphate <=> Sedoheptulose 7-phosphate + D-Glyceraldehyde 3-phosphate. Reaction R08575 (tal), as in step 2 of reaction sequence 4.
Step 10: From the product of step 8: Sedoheptulose 1,7-bisphosphate => Sedoheptulose 7-phosphate. Reaction R01845. No gene is listed for this step.
Step 11: Sedoheptulose 7-phosphate + D-Glyceraldehyde 3-phosphate <=> D-Ribose 5-phosphate + D-Xylulose 5-phosphate. Reaction R01641 (tkt), as in step 3 of reaction sequence 4.
Step 12: D-Ribose 5-phosphate <=> D-Ribulose 5-phosphate. Reaction R01056 (rpiA), as in step 5 of reaction sequence 4.
Step 13: From the product of step 11: D-Xylulose 5-phosphate <=> D-Ribulose 5-phosphate. Reaction R01529 (rpe), as in step 4 of reaction sequence 4.
Step 14: D-Ribulose 5-phosphate => D-Ribulose 1,5-bisphosphate. Reaction R01523. No gene is listed for this step.

[Reaction sequence 11 (genes listed for only part of it)]
Step 1: Glycine => L-Serine. 5,10-Methylenetetrahydrofolate + Glycine + H2O <=> Tetrahydrofolate + L-Serine (R00945, EC 2.1.2.1). Catalysed by glycine hydroxymethyltransferase: HU825_08410, HU825_13105.
Step 2: L-Serine => Hydroxypyruvate. Reaction R00588. No gene is listed for this step.
Step 3: Hydroxypyruvate => D-Glycerate. D-Glycerate + NAD+ <=> Hydroxypyruvate + NADH + H+ (R01388, EC 1.1.1.29). Catalysed by glycerate dehydrogenase: HU825_09590.
Step 4: D-Glycerate => 2-Phospho-D-glycerate. D-Glycerate + ATP <=> 2-Phospho-D-glycerate + ADP (R08572, EC 2.7.1.165). Catalysed by glycerate 2-kinase: HU825_00805.
Step 5: 2-Phospho-D-glycerate <=> Phosphoenolpyruvate. Reaction R00658 (eno), as in step 9 of reaction sequence 1.
Step 6: Phosphoenolpyruvate => Oxaloacetate. Orthophosphate + Oxaloacetate <=> H2O + Phosphoenolpyruvate + CO2 (R00345, EC 4.1.1.31). Catalysed by phosphoenolpyruvate carboxylase: ppc (HU825_17255).
Step 7: Oxaloacetate <=> (S)-Malate. Reaction R00342. No gene is listed for this step.
Step 8: (S)-Malate => L-Malyl-CoA. Reaction R01256. No gene is listed for this step.
Step 9: L-Malyl-CoA <=> Glyoxylate. Reaction R00473. No gene is listed for this step.
Step 10: Glyoxylate => Glycine. Reaction R00588. No gene is listed for this step.

[Reaction sequence 12 (genes listed for only part of it)]
Step 1: Acetyl-CoA + Oxaloacetate <=> Citrate. Reaction R00351 (gltA, prpC), as in step 1 of reaction sequence 2.
Step 2: Citrate => cis-Aconitate. Reaction R01325 (acnA, acnB), as in step 2 of reaction sequence 2.
Step 3: cis-Aconitate => Isocitrate. Reaction R01900 (acnA, acnB), as in step 2 of reaction sequence 2.
Step 4: Isocitrate => Glyoxylate. Isocitrate <=> Succinate + Glyoxylate (R00479, EC 4.1.3.1). Catalysed by isocitrate/methylisocitrate lyase: HU825_12760.
Step 5: Acetyl-CoA + Glyoxylate <=> (S)-Malate. (S)-Malate + CoA <=> Acetyl-CoA + H2O + Glyoxylate (R00472, EC 2.3.3.9). Catalysed by malate synthase: HU825_03020, HU825_03405.
Step 6: (S)-Malate <=> Oxaloacetate. Reaction R00342. No gene is listed for this step.

[Further reactions]
Acetyl-CoA => Malonyl-CoA. ATP + Acetyl-CoA + HCO3- <=> ADP + Orthophosphate + Malonyl-CoA (R00742, EC 6.4.1.2). Catalysed by acetyl-CoA carboxylase, biotin carboxylase subunit: accC (HU825_01440); acetyl-CoA carboxylase carboxyl transferase subunit alpha: HU825_12525; acetyl-CoA carboxylase carboxyl transferase subunit beta: HU825_13355; acetyl-CoA carboxylase biotin carboxyl carrier protein: HU825_01435.
3-Hydroxypropionyl-CoA => Propenoyl-CoA. 3-Hydroxypropionyl-CoA <=> Propenoyl-CoA + H2O (R03045, EC 4.2.1.17). Catalysed by 3-hydroxyacyl-CoA dehydrogenase / enoyl-CoA hydratase / 3-hydroxybutyryl-CoA epimerase / enoyl-CoA isomerase: fadB (HU825_12965).
Crotonoyl-CoA <=> (S)-3-Hydroxybutanoyl-CoA. (S)-3-Hydroxybutanoyl-CoA <=> Crotonoyl-CoA + H2O (R03026, EC 4.2.1.17). Catalysed by 3-hydroxyacyl-CoA dehydrogenase / enoyl-CoA hydratase / 3-hydroxybutyryl-CoA epimerase / enoyl-CoA isomerase: fadB.
(S)-3-Hydroxybutanoyl-CoA <=> Acetoacetyl-CoA. (S)-3-Hydroxybutanoyl-CoA + NAD+ <=> Acetoacetyl-CoA + NADH + H+ (R01975, EC 1.1.1.35). Catalysed by 3-hydroxyacyl-CoA dehydrogenase / enoyl-CoA hydratase / 3-hydroxybutyryl-CoA epimerase / enoyl-CoA isomerase: fadB; 3-hydroxyacyl-CoA dehydrogenase: HU825_04550.
Acetoacetyl-CoA <=> Acetyl-CoA. 2 Acetyl-CoA <=> CoA + Acetoacetyl-CoA (R00238, EC 2.3.1.9). Catalysed by acetyl-CoA C-acetyltransferase: HU825_01195, HU825_12935, HU825_14450, HU825_14470, HU825_14780.
Pyruvate => Phosphoenolpyruvate. ATP + Pyruvate + H2O <=> AMP + Phosphoenolpyruvate + Orthophosphate (R00199, EC 2.7.9.2). Catalysed by pyruvate, water dikinase: ppsA (HU825_16325).
(R)-3-Hydroxybutanoyl-CoA <=> Crotonoyl-CoA. (R)-3-Hydroxybutanoyl-CoA <=> Crotonoyl-CoA + H2O (R03027, EC 4.2.1.55). Catalysed by 3-hydroxybutyryl-CoA dehydratase: HU825_10525.
Pyruvate => Oxaloacetate. ATP + Pyruvate + HCO3- <=> ADP + Orthophosphate + Oxaloacetate (R00344, EC 6.4.1.1). Catalysed by pyruvate carboxylase subunit A: HU825_06125; pyruvate carboxylase subunit B: oadA (HU825_06130).
Hydrogen peroxide => Oxygen. 2 Hydrogen peroxide <=> Oxygen + 2 H2O (R00009, EC 1.11.1.6). Catalysed by catalase: katE (HU825_05355), HU825_07955.
beta-D-Glucose 6-phosphate => D-Glucono-1,5-lactone 6-phosphate. beta-D-Glucose 6-phosphate + NAD+ <=> D-Glucono-1,5-lactone 6-phosphate + NADH + H+ (R10907, EC 1.1.1.363). Catalysed by glucose-6-phosphate 1-dehydrogenase: zwf, HU825_06105.
Coenzyme M 7-mercaptoheptanoylthreonine-phosphate heterodisulfide => Coenzyme B + Coenzyme M. Coenzyme B + Coenzyme M + 2 Reduced ferredoxin + 2 CO2 + 2 H+ <=> Coenzyme M 7-mercaptoheptanoylthreonine-phosphate heterodisulfide + 2 Oxidized ferredoxin + 2 Formate (R11944, EC 1.8.98.6). Catalysed by formate dehydrogenase (coenzyme F420) alpha subunit: fdhF (HU825_03470).
Acetate => Acetyl-CoA. ATP + Acetate + CoA <=> AMP + Diphosphate + Acetyl-CoA (R00235, EC 6.2.1.1). Catalysed by acetyl-CoA synthetase: acs (HU825_16660).
10-Formyltetrahydrofolate => 5,10-Methenyltetrahydrofolate. 5,10-Methenyltetrahydrofolate + H2O <=> 10-Formyltetrahydrofolate + H+ (R01655, EC 3.5.4.9). Catalysed by methylenetetrahydrofolate dehydrogenase (NADP+) / methenyltetrahydrofolate cyclohydrolase: folD (HU825_16250).
5,10-Methenyltetrahydrofolate => 5,10-Methylenetetrahydrofolate. 5,10-Methylenetetrahydrofolate + NADP+ <=> 5,10-Methenyltetrahydrofolate + NADPH (R01220, EC 1.5.1.5). Catalysed by methylenetetrahydrofolate dehydrogenase (NADP+) / methenyltetrahydrofolate cyclohydrolase: folD.
5,10-Methylenetetrahydrofolate => 5-Methyltetrahydrofolate. 5-Methyltetrahydrofolate + NAD+ <=> 5,10-Methylenetetrahydrofolate + NADH + H+ (R07168, EC 1.5.1.54). Catalysed by methylenetetrahydrofolate reductase (NADH): metF (HU825_06680).
Propanoyl-CoA => Propenoyl-CoA. Electron-transferring flavoprotein + Propanoyl-CoA <=> Reduced electron-transferring flavoprotein + Propenoyl-CoA (R04432, EC 1.3.8.1). Catalysed by butyryl-CoA dehydrogenase: HU825_12940.
3-Oxopropanoate => Acetyl-CoA. 3-Oxopropanoate + CoA + NAD+ <=> Acetyl-CoA + CO2 + NADH + H+ (R00705, EC 1.2.1.18, 1.2.1.27). Catalysed by malonate-semialdehyde dehydrogenase (acetylating) / methylmalonate-semialdehyde dehydrogenase: HU825_13605.
3-Oxopropanoate => Acetyl-CoA. 3-Oxopropanoate + CoA + NADP+ <=> Acetyl-CoA + CO2 + NADPH + H+ (R00706, EC 1.2.1.18). Catalysed by malonate-semialdehyde dehydrogenase (acetylating) / methylmalonate-semialdehyde dehydrogenase: HU825_13605.
Oxaloacetate => Phosphoenolpyruvate. ATP + Oxaloacetate <=> ADP + Phosphoenolpyruvate + CO2 (R00341, EC 4.1.1.49). Catalysed by phosphoenolpyruvate carboxykinase (ATP): HU825_03740.
(S)-Malate <=> Pyruvate + CO2. (S)-Malate + NADP+ <=> Pyruvate + CO2 + NADPH + H+ (R00216, EC 1.1.1.40). Catalysed by malate dehydrogenase (oxaloacetate-decarboxylating)(NADP+): HU825_07335.
D-Ribose 5-phosphate <=> 5-Phospho-alpha-D-ribose 1-diphosphate. ATP + D-Ribose 5-phosphate <=> AMP + 5-Phospho-alpha-D-ribose 1-diphosphate (R01049, EC 2.7.6.1). Catalysed by ribose-phosphate pyrophosphokinase: HU825_01140, HU825_01975.
Pyruvate => Acetyl-CoA. Pyruvate + CoA + NAD+ <=> Acetyl-CoA + CO2 + NADH + H+ (R00209, EC 1.2.1.104). Catalysed by pyruvate dehydrogenase E1 component: aceE (HU825_03245); dihydrolipoyl dehydrogenase: lpdA; pyruvate dehydrogenase E2 component (dihydrolipoyllysine-residue acetyltransferase): aceF (HU825_03250).
Butanoyl-CoA => Crotonoyl-CoA. Butanoyl-CoA + FAD <=> FADH2 + Crotonoyl-CoA (R01175, EC 1.3.8.1). Catalysed by butyryl-CoA dehydrogenase: HU825_12940.
D-Glyceraldehyde 3-phosphate => 3-Phospho-D-glycerate. D-Glyceraldehyde 3-phosphate + NADP+ + H2O <=> 3-Phospho-D-glycerate + NADPH + H+ (R01058, EC 1.2.1.9). Catalysed by glyceraldehyde-3-phosphate dehydrogenase (NADP+): HU825_01890.
2-Oxoglutarate => Succinyl-CoA. 2-Oxoglutarate + CoA + NAD+ <=> Succinyl-CoA + CO2 + NADH + H+ (R08549, EC 1.2.1.105). Catalysed by 2-oxoglutarate dehydrogenase E1 component: HU825_13530; dihydrolipoyl dehydrogenase: lpdA; 2-oxoglutarate dehydrogenase E2 component (dihydrolipoamide succinyltransferase): odhB.
alpha-D-Glucose 6-phosphate <=> beta-D-Fructose 6-phosphate (R02740, EC 5.3.1.9). Catalysed by glucose-6-phosphate isomerase: pgi.
L-Serine => Ammonia + Pyruvate. L-Serine <=> Pyruvate + Ammonia (R00220, EC 4.3.1.17, 4.3.1.19). Catalysed by L-serine dehydratase: HU825_13100; threonine dehydratase: ilvA (HU825_06890).
Formate => CO2. Formate + NAD+ <=> H+ + CO2 + NADH (R00519, EC 1.17.1.9). Catalysed by formate dehydrogenase major subunit: fdnG (HU825_06025); formate dehydrogenase iron-sulfur subunit: fdxH (HU825_06020); formate dehydrogenase subunit gamma: HU825_06015.
Formate => CO2. Formate + Coenzyme F420 <=> CO2 + Reduced coenzyme F420 (R10797, EC 1.17.98.3). Catalysed by formate dehydrogenase (coenzyme F420) alpha subunit: fdhF.
D-Gluconic acid => 6-Phospho-D-gluconate. ATP + D-Gluconic acid <=> ADP + 6-Phospho-D-gluconate (R01737, EC 2.7.1.12). Catalysed by gluconokinase: HU825_14050.
Formaldehyde => Formate. S-Formylglutathione + H2O <=> Formate + Glutathione (R00527, EC 3.1.2.12). Catalysed by S-formylglutathione hydrolase: fghA (HU825_12570).
Formaldehyde => Formate. S-(Hydroxymethyl)glutathione + NAD+ <=> S-Formylglutathione + NADH + H+ (R06983, EC 1.1.1.284). Catalysed by S-(hydroxymethyl)glutathione dehydrogenase / alcohol dehydrogenase: HU825_12565.
Links beta-D-Glucose and D-Glucono-1,5-lactone. beta-D-Glucose + NAD+ <=> D-Glucono-1,5-lactone + NADH + H+ (R01520, EC 1.1.1.47). Catalysed by glucose 1-dehydrogenase: HU825_03390.
Links beta-D-Glucose and D-Glucono-1,5-lactone. beta-D-Glucose + NADP+ <=> D-Glucono-1,5-lactone + NADPH + H+ (R01521, EC 1.1.1.47). Catalysed by glucose 1-dehydrogenase: HU825_03390.

The pathway described above: Carbon metabolism - Pseudomonas phenolilytica
KEGG pathway pphn01200
Class: Pathway map

[Modules complete in this genome]
Serine biosynthesis, glycerate-3P => serine (M00020)
Cysteine biosynthesis, serine => cysteine (M00021)
Citrate cycle, first carbon oxidation, oxaloacetate => 2-oxoglutarate (M00010)
Citrate cycle, second carbon oxidation, 2-oxoglutarate => oxaloacetate (M00011)
Glycolysis, core module involving three-carbon compounds (M00002)
PRPP biosynthesis, ribose-5P => PRPP (M00005)
Glycolysis (Embden-Meyerhof pathway), glucose => pyruvate (M00001)
Pentose phosphate pathway, non-oxidative phase, fructose-6P => ribose-5P (M00007)
Entner-Doudoroff pathway, glucose-6P => glyceraldehyde-3P + pyruvate (M00008)
Citrate cycle (TCA cycle, Krebs cycle) (M00009)
Glycine cleavage system (M00621)
Phosphate acetyltransferase-acetate kinase pathway, acetyl-CoA => acetate (M00579)
Pyruvate oxidation, pyruvate => acetyl-CoA (M00307)
Methylcitrate cycle (M00982)
